Pathway: Metabolic pathways - Ancylobacter sp. TS-1 (part 3 of 7)
KEGG pathway anc01100
Organism: Ancylobacter sp. TS-1 (Prokaryotes > Bacteria > Alphaproteobacteria > Ancylobacter)
Derived from the reference map by orthology, which does not show that the pathway is active here.

Cobalamin biosynthesis, aerobic, uroporphyrinogen III => precorrin 2 => cobyrinate a,c-diamide (module M00925, partly present):
4. Precorrin 3B <=> Precorrin 4. S-Adenosyl-L-methionine + Precorrin 3B <=> S-Adenosyl-L-homocysteine + Precorrin 4 (R05180, EC 2.1.1.131). Catalysed by precorrin-3B C17-methyltransferase / cobalt-factor III methyltransferase: GBB76_07555.
5. Precorrin 4 <=> Precorrin 5. S-Adenosyl-L-methionine + Precorrin 4 <=> S-Adenosyl-L-homocysteine + Precorrin 5 (R05181, EC 2.1.1.133). Catalysed by precorrin-4/cobalt-precorrin-4 C11-methyltransferase: cobM (GBB76_07535).
6. Precorrin 5 <=> Precorrin 6X. Precorrin 6X + Acetate + S-Adenosyl-L-homocysteine <=> Precorrin 5 + S-Adenosyl-L-methionine + H2O (R05219, EC 2.1.1.152). Catalysed by precorrin-6A synthase: GBB76_13140.
7. Precorrin 6X <=> Precorrin 6Y. Precorrin 6Y + NADP+ <=> Precorrin 6X + NADPH + H+ (R05150, EC 1.3.1.54). Catalysed by precorrin-6A/cobalt-precorrin-6A reductase: GBB76_07550.
8. Precorrin 6Y <=> Precorrin 8X. 2 S-Adenosyl-L-methionine + Precorrin 6Y <=> 2 S-Adenosyl-L-homocysteine + Precorrin 8X + CO2 (R05149, EC 2.1.1.132). Catalysed by precorrin-6B C5,15-methyltransferase / cobalt-precorrin-6B C5,C15-methyltransferase: cbiE (GBB76_07545).
9. Precorrin 8X <=> Hydrogenobyrinate (R05177, EC 5.4.99.61). Catalysed by precorrin-8X/cobalt-precorrin-8 methylmutase: GBB76_07565.
10. Hydrogenobyrinate <=> Hydrogenobyrinate a,c diamide. Hydrogenobyrinate + 2 L-Glutamine + 2 ATP + 2 H2O <=> Hydrogenobyrinate a,c diamide + 2 Orthophosphate + 2 L-Glutamate + 2 ADP (R05224, EC 6.3.5.9). Catalysed by cobyrinic acid a,c-diamide synthase: GBB76_07530.
11. Hydrogenobyrinate a,c diamide <=> Cob(II)yrinate a,c diamide. Hydrogenobyrinate a,c diamide + Cobalt ion + ATP + H2O <=> Cob(II)yrinate a,c diamide + Orthophosphate + ADP + H+ (R05227, EC 6.6.1.2). Catalysed by cobaltochelatase CobN: cobN (GBB76_07575); cobaltochelatase CobS: cobS (GBB76_08530).

Cobalamin biosynthesis, anaerobic, uroporphyrinogen III => sirohydrochlorin => cobyrinate a,c-diamide (module M00924, partly present):
1. Uroporphyrinogen III <=> Precorrin 2. Reaction R03194 (cobA), as in step 1 of module M00925.
2. Precorrin 2 <=> Sirohydrochlorin. Precorrin 2 + NAD+ <=> Sirohydrochlorin + NADH + H+ (R03947, EC 1.3.1.76). Catalysed by uroporphyrin-III C-methyltransferase / precorrin-2 dehydrogenase / sirohydrochlorin ferrochelatase: cobA.
3. Sirohydrochlorin <=> Cobalt-sirohydrochlorin. Reaction R05807. No gene is listed for this step.
4. Cobalt-sirohydrochlorin <=> Cobalt-factor III. Cobalt-sirohydrochlorin + S-Adenosyl-L-methionine <=> Cobalt-factor III + S-Adenosyl-L-homocysteine (R05808, EC 2.1.1.151). Catalysed by precorrin-2/cobalt-factor-2 C20-methyltransferase: GBB76_07560.
5. Cobalt-factor III <=> Cobalt-precorrin 4. S-Adenosyl-L-methionine + Cobalt-factor III + Reduced acceptor <=> S-Adenosyl-L-homocysteine + Cobalt-precorrin 4 + Acceptor (R11580, EC 2.1.1.272). Catalysed by precorrin-3B C17-methyltransferase / cobalt-factor III methyltransferase: GBB76_07555.
6. Cobalt-precorrin 4 <=> Cobalt-precorrin 5A. Cobalt-precorrin 4 + S-Adenosyl-L-methionine <=> Cobalt-precorrin 5A + S-Adenosyl-L-homocysteine (R05810, EC 2.1.1.271). Catalysed by precorrin-4/cobalt-precorrin-4 C11-methyltransferase: cobM.
7. Cobalt-precorrin 5A <=> Cobalt-precorrin 5B. Cobalt-precorrin 5A + H2O <=> Cobalt-precorrin 5B + Acetaldehyde (R07772, EC 3.7.1.12). Catalysed by cobalt-precorrin 5A hydrolase: GBB76_07540.
8. Cobalt-precorrin 5B <=> Cobalt-precorrin 6. Reaction R07773. No gene is listed for this step.
9. Cobalt-precorrin 6 <=> Cobalt-dihydro-precorrin 6. Cobalt-precorrin 6 + NADH + H+ <=> Cobalt-dihydro-precorrin 6 + NAD+ (R05812, EC 1.3.1.106). Catalysed by precorrin-6A/cobalt-precorrin-6A reductase: GBB76_07550.
10. Cobalt-dihydro-precorrin 6 <=> Cobalt-precorrin 7. Cobalt-dihydro-precorrin 6 + S-Adenosyl-L-methionine <=> Cobalt-precorrin 7 + S-Adenosyl-L-homocysteine + CO2 (R07774, EC 2.1.1.196). Catalysed by precorrin-6B C5,15-methyltransferase / cobalt-precorrin-6B C5,C15-methyltransferase: cbiE.
11. Cobalt-precorrin 7 <=> Cobalt-precorrin 8. Cobalt-precorrin 7 + S-Adenosyl-L-methionine <=> Cobalt-precorrin 8 + S-Adenosyl-L-homocysteine (R07775, EC 2.1.1.289). Catalysed by precorrin-6B C5,15-methyltransferase / cobalt-precorrin-6B C5,C15-methyltransferase: cbiE.
12. Cobalt-precorrin 8 <=> Cobyrinate (R05814, EC 5.4.99.60). Catalysed by precorrin-8X/cobalt-precorrin-8 methylmutase: GBB76_07565.
13. Cobyrinate <=> Cob(II)yrinate a,c diamide. Cobyrinate + 2 L-Glutamine + 2 ATP + 2 H2O <=> Cob(II)yrinate a,c diamide + 2 L-Glutamate + 2 ADP + 2 Orthophosphate (R05815, EC 6.3.5.11). Catalysed by cobyrinic acid a,c-diamide synthase: GBB76_07530.

Heme biosynthesis, plants and bacteria, glutamate => heme (module M00121, partly present):
1. L-Glutamate <=> L-Glutamyl-tRNA(Glu). tRNA(Glu) + L-Glutamate + ATP <=> L-Glutamyl-tRNA(Glu) + Diphosphate + AMP (R05578, EC 6.1.1.17). Catalysed by glutamyl-tRNA synthetase: GBB76_01310, GBB76_04725.
2. L-Glutamyl-tRNA(Glu) <=> (S)-4-Amino-5-oxopentanoate. Reaction R04109. No gene is listed for this step.
3. (S)-4-Amino-5-oxopentanoate <=> 5-Aminolevulinate. 5-Aminolevulinate <=> (S)-4-Amino-5-oxopentanoate (R02272, EC 5.4.3.8). Catalysed by glutamate-1-semialdehyde 2,1-aminomutase: GBB76_01415.
4. 5-Aminolevulinate <=> Porphobilinogen. 2 5-Aminolevulinate <=> Porphobilinogen + 2 H2O (R00036, EC 4.2.1.24). Catalysed by porphobilinogen synthase: hemB (GBB76_03675).
5. Porphobilinogen <=> Hydroxymethylbilane. 4 Porphobilinogen + H2O <=> Hydroxymethylbilane + 4 Ammonia (R00084, EC 2.5.1.61). Catalysed by hydroxymethylbilane synthase: hemC (GBB76_08555).
6. Hydroxymethylbilane <=> Uroporphyrinogen III. Hydroxymethylbilane <=> Uroporphyrinogen III + H2O (R03165, EC 4.2.1.75). Catalysed by uroporphyrinogen-III synthase: GBB76_08550.
7. Uroporphyrinogen III <=> Coproporphyrinogen III. Uroporphyrinogen III <=> Coproporphyrinogen III + 4 CO2 (R03197, EC 4.1.1.37). Catalysed by uroporphyrinogen decarboxylase: GBB76_12835.
8. Coproporphyrinogen III <=> Protoporphyrinogen IX. Coproporphyrinogen III + Oxygen <=> Protoporphyrinogen IX + 2 CO2 + 2 H2O (R03220, EC 1.3.3.3). Catalysed by coproporphyrinogen III oxidase: hemF (GBB76_07160). Alternatively: Coproporphyrinogen III + 2 S-Adenosyl-L-methionine <=> Protoporphyrinogen IX + 2 CO2 + 2 L-Methionine + 2 5'-Deoxyadenosine (R06895, EC 1.3.98.3). Catalysed by oxygen-independent coproporphyrinogen III oxidase: hemN (GBB76_15400).
9. Protoporphyrinogen IX <=> Protoporphyrin. Protoporphyrinogen IX + 3 Acceptor <=> Protoporphyrin + 3 Reduced acceptor (R12605, EC 1.3.99.-). Catalysed by protoporphyrinogen IX oxidase: hemJ (GBB76_12830).
10. Protoporphyrin <=> Heme. Protoporphyrin + Fe2+ <=> Heme + 2 H+ (R00310, EC 4.98.1.1). Catalysed by protoporphyrin/coproporphyrin ferrochelatase: GBB76_13180.

Reductive citrate cycle (Arnon-Buchanan cycle) (module M00173, partly present):
1. Acetyl-CoA <=> Pyruvate. Reaction R01196 or R10866. No gene is listed for this step.
2. Pyruvate <=> Phosphoenolpyruvate. Reaction R00206 (GBB76_13860), as in step 2 of module M00169.
3. Phosphoenolpyruvate <=> Oxaloacetate. Orthophosphate + Oxaloacetate <=> H2O + Phosphoenolpyruvate + CO2 (R00345, EC 4.1.1.31). Catalysed by phosphoenolpyruvate carboxylase: GBB76_06910.
Alternative to steps 2-3: Pyruvate <=> Oxaloacetate. ATP + Pyruvate + HCO3- <=> ADP + Orthophosphate + Oxaloacetate (R00344, EC 6.4.1.1). Catalysed by pyruvate carboxylase: pyc (GBB76_09730).
4. Oxaloacetate <=> (S)-Malate. Reaction R00342 (mdh), as in step 10 of module M00009.
5. (S)-Malate <=> Fumarate. Reaction R01082 (fumC), as in step 9 of module M00009.
6. Fumarate <=> Succinate. Reaction R02164 (GBB76_10665, sdhB, sdhC, sdhD), as in step 8 of module M00009.
7. Succinate <=> Succinyl-CoA. Reaction R00405 (sucD, sucC), as in step 7 of module M00009.
8. Succinyl-CoA <=> 2-Oxoglutarate. Reaction R01197. No gene is listed for this step.
9. 2-Oxoglutarate <=> Isocitrate. Reaction R00267 (GBB76_05680, GBB76_18120), as in step 3 of module M00009.
10. Isocitrate <=> cis-Aconitate. Reaction R01900 (acnA), as in step 2 of module M00009.
11. cis-Aconitate <=> Citrate. Reaction R01325 (acnA), as in step 2 of module M00009.
12. Citrate <=> (3S)-Citryl-CoA. Reaction R01322. No gene is listed for this step.
13. (3S)-Citryl-CoA <=> Oxaloacetate + Acetyl-CoA. Reaction R00354. No gene is listed for this step.

Photorespiration (module M00532, partly present):
1. D-Ribulose 1,5-bisphosphate <=> 2-Phosphoglycolate + 3-Phospho-D-glycerate. D-Ribulose 1,5-bisphosphate + Oxygen <=> 3-Phospho-D-glycerate + 2-Phosphoglycolate (R03140, EC 4.1.1.39). Catalysed by ribulose-bisphosphate carboxylase large chain: GBB76_17555; ribulose-bisphosphate carboxylase small chain: GBB76_17560.
2. 2-Phosphoglycolate <=> Glycolate. 2-Phosphoglycolate + H2O <=> Glycolate + Orthophosphate (R01334, EC 3.1.3.18). Catalysed by phosphoglycolate phosphatase: GBB76_01245, GBB76_05955, GBB76_16245.
3. Glycolate + Oxygen <=> Glyoxylate + Hydrogen peroxide (R00475, EC 1.1.3.15). Catalysed by glycolate dehydrogenase FAD-linked subunit: GBB76_13285; glycolate dehydrogenase FAD-binding subunit: GBB76_13295; glycolate dehydrogenase iron-sulfur subunit: glcF (GBB76_13300).
4. Hydrogen peroxide => Oxygen. 2 Hydrogen peroxide <=> Oxygen + 2 H2O (R00009, EC 1.11.1.6). Catalysed by catalase: GBB76_12475.
5. From the product of step 3: Glyoxylate + L-Glutamate <=> 2-Oxoglutarate + Glycine. Glycine + 2-Oxoglutarate <=> Glyoxylate + L-Glutamate (R00372, EC 2.6.1.44). Catalysed by alanine-glyoxylate transaminase / serine-glyoxylate transaminase / serine-pyruvate transaminase: GBB76_07360.
Alternative to step 5: Glyoxylate <=> Glycine. L-Alanine + Glyoxylate <=> Pyruvate + Glycine (R00369, EC 2.6.1.44). Catalysed by alanine-glyoxylate transaminase / serine-glyoxylate transaminase / serine-pyruvate transaminase: GBB76_07360.
6. Glycine <=> L-Serine. Reaction R00945 (GBB76_03705, GBB76_16035, GBB76_17525), as in step 4 of module M00975.
7. L-Serine + Glyoxylate <=> Hydroxypyruvate + Glycine (R00588, EC 2.6.1.45). Catalysed by alanine-glyoxylate transaminase / serine-glyoxylate transaminase / serine-pyruvate transaminase: GBB76_07360.
8. Hydroxypyruvate <=> D-Glycerate. D-Glycerate + NAD+ <=> Hydroxypyruvate + NADH + H+ (R01388, EC 1.1.1.26, 1.1.1.81). Catalysed by glyoxylate reductase: GBB76_16045; glyoxylate/hydroxypyruvate reductase: GBB76_10215. Alternatively: D-Glycerate + NADP+ <=> Hydroxypyruvate + NADPH + H+ (R01392, EC 1.1.1.79, 1.1.1.81). Catalysed by glyoxylate/hydroxypyruvate reductase: GBB76_10215.
9. D-Glycerate <=> 3-Phospho-D-glycerate. Reaction R01514. No gene is listed for this step.
10. From the product of step 7: Glycine <=> Ammonia. Glycine + Tetrahydrofolate + NAD+ <=> 5,10-Methylenetetrahydrofolate + Ammonia + CO2 + NADH + H+ (R01221, EC 1.4.1.27). Catalysed by dihydrolipoyl dehydrogenase: lpdA, GBB76_10595.

Tetrahydrofolate biosynthesis, GTP => THF (module M00126, partly present):
1. GTP <=> Formamidopyrimidine nucleoside triphosphate. GTP + H2O <=> Formamidopyrimidine nucleoside triphosphate (R00428, EC 3.5.4.16). Catalysed by GTP cyclohydrolase IA: folE (GBB76_05175).
2. Formamidopyrimidine nucleoside triphosphate <=> 2,5-Diaminopyrimidine nucleoside triphosphate. Formamidopyrimidine nucleoside triphosphate + H2O <=> 2,5-Diaminopyrimidine nucleoside triphosphate + Formate (R05046, EC 3.5.4.16). Catalysed by GTP cyclohydrolase IA: folE.
3. 2,5-Diaminopyrimidine nucleoside triphosphate <=> 2,5-Diamino-6-(5'-triphosphoryl-3',4'-trihydroxy-2'-oxopentyl)-amino-4-oxopyrimidine (R05048, EC 3.5.4.16). Catalysed by GTP cyclohydrolase IA: folE.
4. 2,5-Diamino-6-(5'-triphosphoryl-3',4'-trihydroxy-2'-oxopentyl)-amino-4-oxopyrimidine <=> 7,8-Dihydroneopterin 3'-triphosphate. 7,8-Dihydroneopterin 3'-triphosphate + H2O <=> 2,5-Diamino-6-(5'-triphosphoryl-3',4'-trihydroxy-2'-oxopentyl)-amino-4-oxopyrimidine (R04639, EC 3.5.4.16). Catalysed by GTP cyclohydrolase IA: folE.
5. 7,8-Dihydroneopterin 3'-triphosphate <=> Dihydroneopterin phosphate. Reaction R04638. No gene is listed for this step.
6. Dihydroneopterin phosphate <=> 7,8-Dihydroneopterin. Reaction R04621. No gene is listed for this step.
7. 7,8-Dihydroneopterin <=> 6-(Hydroxymethyl)-7,8-dihydropterin. 7,8-Dihydroneopterin <=> Glycolaldehyde + 6-(Hydroxymethyl)-7,8-dihydropterin (R03504, EC 4.1.2.25). Catalysed by 7,8-dihydroneopterin aldolase/epimerase/oxygenase: folB (GBB76_00720).
8. 6-(Hydroxymethyl)-7,8-dihydropterin <=> 6-Hydroxymethyl-7,8-dihydropterin diphosphate. ATP + 6-(Hydroxymethyl)-7,8-dihydropterin <=> AMP + 6-Hydroxymethyl-7,8-dihydropterin diphosphate (R03503, EC 2.7.6.3). Catalysed by 2-amino-4-hydroxy-6-hydroxymethyldihydropteridine diphosphokinase: folK (GBB76_00335).
9. From the product of step 7: 6-(Hydroxymethyl)-7,8-dihydropterin <=> Dihydropteroate. 6-(Hydroxymethyl)-7,8-dihydropterin + 4-Aminobenzoate <=> Dihydropteroate + H2O (R03066, EC 2.5.1.15). Catalysed by dihydropteroate synthase: folP (GBB76_00330).
10. From the product of step 8: 6-Hydroxymethyl-7,8-dihydropterin diphosphate <=> Dihydropteroate. 6-Hydroxymethyl-7,8-dihydropterin diphosphate + 4-Aminobenzoate <=> Diphosphate + Dihydropteroate (R03067, EC 2.5.1.15). Catalysed by dihydropteroate synthase: folP.
11. Dihydropteroate <=> Dihydrofolate. ATP + Dihydropteroate + L-Glutamate <=> ADP + Orthophosphate + Dihydrofolate (R02237, EC 6.3.2.12, 6.3.2.17). Catalysed by dihydrofolate synthase / folylpolyglutamate synthase: GBB76_13460.
12. Dihydrofolate <=> Tetrahydrofolate. Reaction R00936 or R00939. No gene is listed for this step.

KDO2-lipid A biosynthesis, Raetz pathway, LpxL-LpxM type (module M00060, partly present):
1. UDP-N-acetyl-alpha-D-glucosamine <=> UDP-3-O-(3-hydroxytetradecanoyl)-N-acetylglucosamine. (3R)-3-Hydroxytetradecanoyl-[acyl-carrier protein] + UDP-N-acetyl-alpha-D-glucosamine <=> Acyl-carrier protein + UDP-3-O-(3-hydroxytetradecanoyl)-N-acetylglucosamine (R04567, EC 2.3.1.129). Catalysed by UDP-N-acetylglucosamine acyltransferase: lpxA (GBB76_04745).
2. UDP-3-O-(3-hydroxytetradecanoyl)-N-acetylglucosamine <=> UDP-3-O-(3-hydroxytetradecanoyl)-D-glucosamine. UDP-3-O-(3-hydroxytetradecanoyl)-N-acetylglucosamine + H2O <=> UDP-3-O-(3-hydroxytetradecanoyl)-D-glucosamine + Acetate (R04587, EC 3.5.1.108). Catalysed by UDP-3-O-[3-hydroxymyristoyl] N-acetylglucosamine deacetylase: GBB76_09590.
3. UDP-3-O-(3-hydroxytetradecanoyl)-D-glucosamine <=> UDP-2,3-bis(3-hydroxytetradecanoyl)glucosamine. UDP-3-O-(3-hydroxytetradecanoyl)-D-glucosamine + (3R)-3-Hydroxytetradecanoyl-[acyl-carrier protein] <=> UDP-2,3-bis(3-hydroxytetradecanoyl)glucosamine + Acyl-carrier protein (R04550, EC 2.3.1.191). Catalysed by UDP-3-O-[3-hydroxymyristoyl] glucosamine N-acyltransferase: lpxD (GBB76_04755).
4. UDP-2,3-bis(3-hydroxytetradecanoyl)glucosamine <=> Lipid X. UDP-2,3-bis(3-hydroxytetradecanoyl)glucosamine + H2O <=> UMP + Lipid X (R04549, EC 3.6.1.54). Catalysed by UDP-2,3-diacylglucosamine hydrolase: GBB76_04740.
5. UDP-2,3-bis(3-hydroxytetradecanoyl)glucosamine + Lipid X <=> Lipid A disaccharide. UDP-2,3-bis(3-hydroxytetradecanoyl)glucosamine + Lipid X <=> UDP + Lipid A disaccharide (R04606, EC 2.4.1.182). Catalysed by lipid-A-disaccharide synthase: lpxB (GBB76_04735).
6. Lipid A disaccharide <=> 2,3,2'3'-Tetrakis(3-hydroxytetradecanoyl)-D-glucosaminyl-1,6-beta-D-glucosamine 1,4'-bisphosphate. ATP + Lipid A disaccharide <=> ADP + 2,3,2'3'-Tetrakis(3-hydroxytetradecanoyl)-D-glucosaminyl-1,6-beta-D-glucosamine 1,4'-bisphosphate (R04657, EC 2.7.1.130). Catalysed by tetraacyldisaccharide 4'-kinase: GBB76_13825.
7. 2,3,2'3'-Tetrakis(3-hydroxytetradecanoyl)-D-glucosaminyl-1,6-beta-D-glucosamine 1,4'-bisphosphate <=> 3-Deoxy-D-manno-octulosonyl-lipid IV(A). 2,3,2'3'-Tetrakis(3-hydroxytetradecanoyl)-D-glucosaminyl-1,6-beta-D-glucosamine 1,4'-bisphosphate + CMP-3-deoxy-D-manno-octulosonate <=> 3-Deoxy-D-manno-octulosonyl-lipid IV(A) + CMP (R04658, EC 2.4.99.12). Catalysed by 3-deoxy-D-manno-octulosonic-acid transferase: GBB76_13820.
8. 3-Deoxy-D-manno-octulosonyl-lipid IV(A) <=> KDO2-lipid IVA. 3-Deoxy-D-manno-octulosonyl-lipid IV(A) + CMP-3-deoxy-D-manno-octulosonate <=> KDO2-lipid IVA + CMP (R05074, EC 2.4.99.13). Catalysed by 3-deoxy-D-manno-octulosonic-acid transferase: GBB76_13820.
9. KDO2-lipid IVA <=> Lauroyl-KDO2-lipid IV(A). Dodecanoyl-[acyl-carrier protein] + KDO2-lipid IVA <=> Lauroyl-KDO2-lipid IV(A) + Acyl-carrier protein (R05146, EC 2.3.1.241). Catalysed by Kdo2-lipid IVA lauroyltransferase/acyltransferase: GBB76_01445.
10. Lauroyl-KDO2-lipid IV(A) <=> KDO2-lipid A. Reaction R05075. No gene is listed for this step.

Cobalamin biosynthesis, cobyrinate a,c-diamide => cobalamin (module M00122, partly present):
1. Cob(II)yrinate a,c diamide <=> Adenosyl cobyrinate a,c diamide. 2 ATP + 2 Cob(II)yrinate a,c diamide + [Reduced NADPH---hemoprotein reductase] <=> 2 Triphosphate + 2 Adenosyl cobyrinate a,c diamide + [Oxidized NADPH---hemoprotein reductase] (R12184, EC 2.5.1.17). Catalysed by cob(I)alamin adenosyltransferase: GBB76_11365; cob(I)alamin adenosyltransferase: cobO (GBB76_07600).
2. Adenosyl cobyrinate a,c diamide <=> Adenosyl cobyrinate hexaamide. Adenosyl cobyrinate a,c diamide + 4 L-Glutamine + 4 ATP + 4 H2O <=> Adenosyl cobyrinate hexaamide + 4 L-Glutamate + 4 Orthophosphate + 4 ADP (R05225, EC 6.3.5.10). Catalysed by adenosylcobyric acid synthase: GBB76_07610.
3. Adenosyl cobyrinate hexaamide <=> Adenosyl cobinamide. ATP + Adenosyl cobyrinate hexaamide + (R)-1-Aminopropan-2-ol <=> ADP + Orthophosphate + Adenosyl cobinamide (R07302, EC 6.3.1.10). Catalysed by adenosylcobinamide-phosphate synthase: cobD (GBB76_07615).
4. Adenosyl cobinamide <=> Adenosyl cobinamide phosphate. Adenosyl cobinamide + ATP <=> Adenosyl cobinamide phosphate + ADP (R05221, EC 2.7.1.156). Catalysed by adenosylcobinamide kinase / adenosylcobinamide-phosphate guanylyltransferase: cobU (GBB76_07595). Alternatively: Adenosyl cobinamide + GTP <=> Adenosyl cobinamide phosphate + GDP (R06558, EC 2.7.1.156). Catalysed by adenosylcobinamide kinase / adenosylcobinamide-phosphate guanylyltransferase: cobU.
Alternative to steps 3-4: Adenosyl cobyrinate hexaamide <=> Adenosyl cobinamide phosphate. Adenosyl cobyrinate hexaamide + D-1-Aminopropan-2-ol O-phosphate + ATP <=> Adenosyl cobinamide phosphate + ADP + Orthophosphate (R06529, EC 6.3.1.10). Catalysed by adenosylcobinamide-phosphate synthase: cobD.
5. Adenosyl cobinamide phosphate <=> Adenosine-GDP-cobinamide. Adenosyl cobinamide phosphate + GTP <=> Adenosine-GDP-cobinamide + Diphosphate (R05222, EC 2.7.7.62). Catalysed by adenosylcobinamide kinase / adenosylcobinamide-phosphate guanylyltransferase: cobU.
6. New starting compound: Dimethylbenzimidazole <=> N1-(5-Phospho-alpha-D-ribosyl)-5,6-dimethylbenzimidazole. Nicotinate D-ribonucleotide + Dimethylbenzimidazole <=> Nicotinate + N1-(5-Phospho-alpha-D-ribosyl)-5,6-dimethylbenzimidazole + H+ (R04148, EC 2.4.2.21). Catalysed by nicotinate-nucleotide--dimethylbenzimidazole phosphoribosyltransferase: cobT (GBB76_01140).
7. N1-(5-Phospho-alpha-D-ribosyl)-5,6-dimethylbenzimidazole <=> alpha-Ribazole. Reaction R04594. No gene is listed for this step.
8. Adenosine-GDP-cobinamide + alpha-Ribazole <=> Cobamide coenzyme. Cobamide coenzyme + GMP <=> Adenosine-GDP-cobinamide + alpha-Ribazole (R05223, EC 2.7.8.26). Catalysed by adenosylcobinamide-GDP ribazoletransferase: cobS (GBB76_01130).

Riboflavin biosynthesis, plants and bacteria, GTP => riboflavin/FMN/FAD (module M00125, partly present):
1. GTP <=> 2,5-Diamino-6-(5-phospho-D-ribosylamino)pyrimidin-4(3H)-one. GTP + 4 H2O <=> Formate + 2,5-Diamino-6-(5-phospho-D-ribosylamino)pyrimidin-4(3H)-one + 2 Orthophosphate (R00425, EC 3.5.4.25). Catalysed by 3,4-dihydroxy 2-butanone 4-phosphate synthase / GTP cyclohydrolase II: ribB (GBB76_14935).
2. 2,5-Diamino-6-(5-phospho-D-ribosylamino)pyrimidin-4(3H)-one <=> 5-Amino-6-(5'-phosphoribosylamino)uracil. 2,5-Diamino-6-(5-phospho-D-ribosylamino)pyrimidin-4(3H)-one + H2O <=> 5-Amino-6-(5'-phosphoribosylamino)uracil + Ammonia (R03459, EC 3.5.4.26). Catalysed by diaminohydroxyphosphoribosylaminopyrimidine deaminase / 5-amino-6-(5-phosphoribosylamino)uracil reductase: ribD (GBB76_03715), GBB76_15865.
3. 5-Amino-6-(5'-phosphoribosylamino)uracil <=> 5-Amino-6-(5'-phospho-D-ribitylamino)uracil. 5-Amino-6-(5'-phospho-D-ribitylamino)uracil + NADP+ <=> 5-Amino-6-(5'-phosphoribosylamino)uracil + NADPH + H+ (R03458, EC 1.1.1.193). Catalysed by diaminohydroxyphosphoribosylaminopyrimidine deaminase / 5-amino-6-(5-phosphoribosylamino)uracil reductase: ribD, GBB76_15865.
4. 5-Amino-6-(5'-phospho-D-ribitylamino)uracil <=> 5-Amino-6-(1-D-ribitylamino)uracil. Reaction R07280. No gene is listed for this step.
5. New starting compound: D-Ribulose 5-phosphate <=> L-3,4-Dihydroxybutan-2-one 4-phosphate. D-Ribulose 5-phosphate <=> L-3,4-Dihydroxybutan-2-one 4-phosphate + Formate (R07281, EC 4.1.99.12). Catalysed by 3,4-dihydroxy 2-butanone 4-phosphate synthase / GTP cyclohydrolase II: ribB.
6. 5-Amino-6-(1-D-ribitylamino)uracil + L-3,4-Dihydroxybutan-2-one 4-phosphate <=> 6,7-Dimethyl-8-(D-ribityl)lumazine. 5-Amino-6-(1-D-ribitylamino)uracil + L-3,4-Dihydroxybutan-2-one 4-phosphate <=> 6,7-Dimethyl-8-(D-ribityl)lumazine + 2 H2O + Orthophosphate (R04457, EC 2.5.1.78). Catalysed by 6,7-dimethyl-8-ribityllumazine synthase: GBB76_03725.
7. 6,7-Dimethyl-8-(D-ribityl)lumazine <=> Riboflavin. 2 6,7-Dimethyl-8-(D-ribityl)lumazine <=> Riboflavin + 5-Amino-6-(1-D-ribitylamino)uracil (R00066, EC 2.5.1.9). Catalysed by riboflavin synthase: GBB76_03720.
8. Riboflavin <=> FMN. ATP + Riboflavin <=> ADP + FMN (R00549, EC 2.7.1.26). Catalysed by riboflavin kinase / FMN adenylyltransferase: GBB76_13235.
9. FMN <=> FAD. ATP + FMN <=> Diphosphate + FAD (R00161, EC 2.7.7.2). Catalysed by riboflavin kinase / FMN adenylyltransferase: GBB76_13235.

Deoxyribonucleotide biosynthesis, ADP/GDP/CDP/UDP => dATP/dGTP/dCTP/dUTP (module M00053, partly present):
1. ADP <=> dADP. dADP + Thioredoxin disulfide + H2O <=> Thioredoxin + ADP (R02017, EC 1.17.4.1). Catalysed by ribonucleoside-diphosphate reductase alpha chain: GBB76_02155.
2. dADP <=> dATP. ATP + dADP <=> ADP + dATP (R01137, EC 2.7.4.6). Catalysed by nucleoside-diphosphate kinase: GBB76_02035.
3. New starting compound: GDP <=> dGDP. dGDP + Thioredoxin disulfide + H2O <=> GDP + Thioredoxin (R02019, EC 1.17.4.1). Catalysed by ribonucleoside-diphosphate reductase alpha chain: GBB76_02155.
4. dGDP <=> dGTP. ATP + dGDP <=> ADP + dGTP (R01857, EC 2.7.4.6). Catalysed by nucleoside-diphosphate kinase: GBB76_02035.
5. New starting compound: CDP <=> dCDP. dCDP + Thioredoxin disulfide + H2O <=> Thioredoxin + CDP (R02024, EC 1.17.4.1). Catalysed by ribonucleoside-diphosphate reductase alpha chain: GBB76_02155.
6. dCDP <=> dCTP. ATP + dCDP <=> ADP + dCTP (R02326, EC 2.7.4.6). Catalysed by nucleoside-diphosphate kinase: GBB76_02035.
7. New starting compound: UDP <=> dUDP. dUDP + Thioredoxin disulfide + H2O <=> Thioredoxin + UDP (R02018, EC 1.17.4.1). Catalysed by ribonucleoside-diphosphate reductase alpha chain: GBB76_02155.
8. dUDP <=> dUTP. ATP + dUDP <=> ADP + dUTP (R02331, EC 2.7.4.6). Catalysed by nucleoside-diphosphate kinase: GBB76_02035.

Pimeloyl-ACP biosynthesis, BioC-BioH pathway, malonyl-ACP => pimeloyl-ACP (module M00572, partly present):
1. Malonyl-[acyl-carrier protein] <=> Malonyl-[acp] methyl ester. Reaction R09543. No gene is listed for this step.
2. Malonyl-[acp] methyl ester <=> 3-Ketoglutaryl-[acp] methyl ester. Malonyl-[acp] methyl ester + Malonyl-[acyl-carrier protein] <=> 3-Ketoglutaryl-[acp] methyl ester + CO2 + Acyl-carrier protein (R10115, EC 2.3.1.179, 2.3.1.41). Catalysed by 3-oxoacyl-[acyl-carrier-protein] synthase I: fabB; 3-oxoacyl-[acyl-carrier-protein] synthase II: GBB76_01460, GBB76_01465, fabF.
3. 3-Ketoglutaryl-[acp] methyl ester <=> 3-Hydroxyglutaryl-[acp] methyl ester. 3-Ketoglutaryl-[acp] methyl ester + NADPH + H+ <=> 3-Hydroxyglutaryl-[acp] methyl ester + NADP+ (R10116, EC 1.1.1.100). Catalysed by 3-oxoacyl-[acyl-carrier protein] reductase: GBB76_01010, GBB76_01455, fabG, GBB76_11825, GBB76_14290, GBB76_18385.
4. 3-Hydroxyglutaryl-[acp] methyl ester <=> Enoylglutaryl-[acp] methyl ester. 3-Hydroxyglutaryl-[acp] methyl ester <=> Enoylglutaryl-[acp] methyl ester + H2O (R10117, EC 4.2.1.59). Catalysed by 3-hydroxyacyl-[acyl-carrier-protein] dehydratase: GBB76_01470, fabZ.
5. Enoylglutaryl-[acp] methyl ester <=> Glutaryl-[acp] methyl ester. Enoylglutaryl-[acp] methyl ester + NADPH + H+ <=> Glutaryl-[acp] methyl ester + NADP+ (R10118, EC 1.3.1.10). Catalysed by enoyl-[acyl-carrier protein] reductase I: fabI.
6. Glutaryl-[acp] methyl ester <=> 3-Ketopimeloyl-[acp] methyl ester. Glutaryl-[acp] methyl ester + Malonyl-[acyl-carrier protein] <=> 3-Ketopimeloyl-[acp] methyl ester + CO2 + Acyl-carrier protein (R10119, EC 2.3.1.179, 2.3.1.41). Catalysed by 3-oxoacyl-[acyl-carrier-protein] synthase I: fabB; 3-oxoacyl-[acyl-carrier-protein] synthase II: GBB76_01460, GBB76_01465, fabF.
7. 3-Ketopimeloyl-[acp] methyl ester <=> 3-Hydroxypimeloyl-[acp] methyl ester. 3-Ketopimeloyl-[acp] methyl ester + NADPH + H+ <=> 3-Hydroxypimeloyl-[acp] methyl ester + NADP+ (R10120, EC 1.1.1.100). Catalysed by 3-oxoacyl-[acyl-carrier protein] reductase: GBB76_01010, GBB76_01455, fabG, GBB76_11825, GBB76_14290, GBB76_18385.
8. 3-Hydroxypimeloyl-[acp] methyl ester <=> Enoylpimeloyl-[acp] methyl ester. 3-Hydroxypimeloyl-[acp] methyl ester <=> Enoylpimeloyl-[acp] methyl ester + H2O (R10121, EC 4.2.1.59). Catalysed by 3-hydroxyacyl-[acyl-carrier-protein] dehydratase: GBB76_01470, fabZ.
9. Enoylpimeloyl-[acp] methyl ester <=> Pimeloyl-[acyl-carrier protein] methyl ester. Enoylpimeloyl-[acp] methyl ester + NADPH + H+ <=> Pimeloyl-[acyl-carrier protein] methyl ester + NADP+ (R10122, EC 1.3.1.10). Catalysed by enoyl-[acyl-carrier protein] reductase I: fabI.
10. Pimeloyl-[acyl-carrier protein] methyl ester <=> Pimeloyl-[acyl-carrier protein]. Reaction R09725. No gene is listed for this step.

C5 isoprenoid biosynthesis, non-mevalonate pathway (module M00096, partly present):
1. D-Glyceraldehyde 3-phosphate + Pyruvate <=> 1-Deoxy-D-xylulose 5-phosphate. Pyruvate + D-Glyceraldehyde 3-phosphate <=> 1-Deoxy-D-xylulose 5-phosphate + CO2 (R05636, EC 2.2.1.7). Catalysed by 1-deoxy-D-xylulose-5-phosphate synthase: GBB76_14910.
2. 1-Deoxy-D-xylulose 5-phosphate <=> 2-C-Methyl-D-erythritol 4-phosphate. Reaction R05688. No gene is listed for this step.
3. 2-C-Methyl-D-erythritol 4-phosphate <=> 4-(Cytidine 5'-diphospho)-2-C-methyl-D-erythritol. 2-C-Methyl-D-erythritol 4-phosphate + CTP <=> 4-(Cytidine 5'-diphospho)-2-C-methyl-D-erythritol + Diphosphate (R05633, EC 2.7.7.60). Catalysed by 2-C-methyl-D-erythritol 4-phosphate cytidylyltransferase / 2-C-methyl-D-erythritol 2,4-cyclodiphosphate synthase: GBB76_04555.
4. 4-(Cytidine 5'-diphospho)-2-C-methyl-D-erythritol <=> 2-Phospho-4-(cytidine 5'-diphospho)-2-C-methyl-D-erythritol. 4-(Cytidine 5'-diphospho)-2-C-methyl-D-erythritol + ATP <=> 2-Phospho-4-(cytidine 5'-diphospho)-2-C-methyl-D-erythritol + ADP (R05634, EC 2.7.1.148). Catalysed by 4-diphosphocytidyl-2-C-methyl-D-erythritol kinase: GBB76_13375.
5. 2-Phospho-4-(cytidine 5'-diphospho)-2-C-methyl-D-erythritol <=> 2-C-Methyl-D-erythritol 2,4-cyclodiphosphate. 2-Phospho-4-(cytidine 5'-diphospho)-2-C-methyl-D-erythritol <=> 2-C-Methyl-D-erythritol 2,4-cyclodiphosphate + CMP (R05637, EC 4.6.1.12). Catalysed by 2-C-methyl-D-erythritol 4-phosphate cytidylyltransferase / 2-C-methyl-D-erythritol 2,4-cyclodiphosphate synthase: GBB76_04555.
6. 2-C-Methyl-D-erythritol 2,4-cyclodiphosphate <=> 1-Hydroxy-2-methyl-2-butenyl 4-diphosphate. 2-C-Methyl-D-erythritol 2,4-cyclodiphosphate + 2 Reduced ferredoxin <=> 1-Hydroxy-2-methyl-2-butenyl 4-diphosphate + H2O + 2 Oxidized ferredoxin (R08689, EC 1.17.7.1). Catalysed by (E)-4-hydroxy-3-methylbut-2-enyl-diphosphate synthase: ispG (GBB76_08645). Alternatively: 1-Hydroxy-2-methyl-2-butenyl 4-diphosphate + H2O + Oxidized flavodoxin <=> 2-C-Methyl-D-erythritol 2,4-cyclodiphosphate + Reduced flavodoxin (R10859, EC 1.17.7.3). Catalysed by (E)-4-hydroxy-3-methylbut-2-enyl-diphosphate synthase: ispG.
7. 1-Hydroxy-2-methyl-2-butenyl 4-diphosphate <=> Isopentenyl diphosphate. 1-Hydroxy-2-methyl-2-butenyl 4-diphosphate + 2 Reduced ferredoxin + 2 H+ <=> Isopentenyl diphosphate + 2 Oxidized ferredoxin + H2O (R05884, EC 1.17.7.4). Catalysed by 4-hydroxy-3-methylbut-2-en-1-yl diphosphate reductase: ispH (GBB76_09345).
8. Isopentenyl diphosphate <=> Dimethylallyl diphosphate. Reaction R01123. No gene is listed for this step.

De novo pyrimidine biosynthesis, glutamine (+ PRPP) => UMP (module M00051, partly present):
1. L-Glutamine <=> Carbamoyl phosphate. 2 ATP + L-Glutamine + HCO3- + H2O <=> 2 ADP + Orthophosphate + L-Glutamate + Carbamoyl phosphate (R00575, EC 6.3.5.5). Catalysed by carbamoyl-phosphate synthase large subunit: carB (GBB76_06630); carbamoyl-phosphate synthase small subunit: carA (GBB76_06625).
2. Carbamoyl phosphate <=> N-Carbamoyl-L-aspartate. Carbamoyl phosphate + L-Aspartate <=> Orthophosphate + N-Carbamoyl-L-aspartate (R01397, EC 2.1.3.2). Catalysed by aspartate carbamoyltransferase catalytic subunit: GBB76_03175.
3. N-Carbamoyl-L-aspartate <=> (S)-Dihydroorotate. (S)-Dihydroorotate + H2O <=> N-Carbamoyl-L-aspartate (R01993, EC 3.5.2.3). Catalysed by dihydroorotase: GBB76_03170, GBB76_13210.
4. (S)-Dihydroorotate <=> Orotate. (S)-Dihydroorotate + Quinone <=> Orotate + Hydroquinone (R01868, EC 1.3.5.2). Catalysed by dihydroorotate dehydrogenase: GBB76_15270.
5. Orotate + 5-Phospho-alpha-D-ribose 1-diphosphate <=> Orotidine 5'-phosphate. Orotidine 5'-phosphate + Diphosphate <=> Orotate + 5-Phospho-alpha-D-ribose 1-diphosphate (R01870, EC 2.4.2.10). Catalysed by orotate phosphoribosyltransferase: GBB76_03605.
6. Orotidine 5'-phosphate <=> UMP. Orotidine 5'-phosphate <=> UMP + CO2 (R00965, EC 4.1.1.23). Catalysed by orotidine-5'-phosphate decarboxylase: pyrF (GBB76_13930).

Pyrimidine deoxyribonucleotide biosynthesis, UDP => dTTP (module M00938, partly present):
1. UDP <=> dUDP. Reaction R02018 (GBB76_02155), as in step 7 of module M00053.
2. dUDP <=> dUTP. Reaction R02331 (GBB76_02035), as in step 8 of module M00053.
3. dUTP <=> dUMP. dUTP + H2O <=> dUMP + Diphosphate (R02100, EC 3.6.1.23). Catalysed by dUTP diphosphatase: GBB76_16350.
4. dUMP <=> dTMP. dUMP + 5,10-Methylenetetrahydrofolate <=> Dihydrofolate + dTMP (R02101, EC 2.1.1.45). Catalysed by thymidylate synthase: GBB76_09400.
5. dTMP <=> dTDP. ATP + dTMP <=> ADP + dTDP (R02094, EC 2.7.4.9). Catalysed by dTMP kinase: GBB76_04470.
6. dTDP <=> dTTP. ATP + dTDP <=> ADP + dTTP (R02093, EC 2.7.4.6). Catalysed by nucleoside-diphosphate kinase: GBB76_02035.

Thiamine biosynthesis, prokaryotes, AIR (+ DXP/glycine) => TMP/TPP (module M00895, partly present):
1. Sulfur-carrier protein <=> Adenylyl-[sulfur-carrier protein]. Reaction R07459. No gene is listed for this step.
2. Adenylyl-[sulfur-carrier protein] <=> Thiocarboxy-[sulfur-carrier protein]. Reaction R07461. No gene is listed for this step.
3. New starting compound: Glycine <=> Iminoglycine. Glycine + Oxygen <=> Iminoglycine + Hydrogen peroxide (R07463, EC 1.4.3.19). Catalysed by glycine oxidase: thiO (GBB76_07735).
4. 1-Deoxy-D-xylulose 5-phosphate + Iminoglycine + Thiocarboxy-[sulfur-carrier protein] <=> 2-[(2R,5Z)-2-Carboxy-4-methylthiazol-5(2H)-ylidene]ethyl phosphate. 1-Deoxy-D-xylulose 5-phosphate + Iminoglycine + Thiocarboxy-[sulfur-carrier protein] <=> 2-[(2R,5Z)-2-Carboxy-4-methylthiazol-5(2H)-ylidene]ethyl phosphate + Sulfur-carrier protein + 2 H2O (R10247, EC 2.8.1.10). Catalysed by thiazole synthase: GBB76_07725.
5. 2-[(2R,5Z)-2-Carboxy-4-methylthiazol-5(2H)-ylidene]ethyl phosphate <=> 2-(2-Carboxy-4-methylthiazol-5-yl)ethyl phosphate. Reaction R09977. No gene is listed for this step.
6. New starting compound: Aminoimidazole ribotide <=> 4-Amino-2-methyl-5-(phosphooxymethyl)pyrimidine. Aminoimidazole ribotide + S-Adenosyl-L-methionine <=> 4-Amino-2-methyl-5-(phosphooxymethyl)pyrimidine + 5'-Deoxyadenosine + L-Methionine + Formate + CO (R03472, EC 4.1.99.17). Catalysed by phosphomethylpyrimidine synthase: thiC (GBB76_08825).
7. 4-Amino-2-methyl-5-(phosphooxymethyl)pyrimidine <=> 4-Amino-5-hydroxymethyl-2-methylpyrimidine diphosphate. ATP + 4-Amino-2-methyl-5-(phosphooxymethyl)pyrimidine <=> ADP + 4-Amino-5-hydroxymethyl-2-methylpyrimidine diphosphate (R04509, EC 2.7.4.7). Catalysed by hydroxymethylpyrimidine/phosphomethylpyrimidine kinase: thiD (GBB76_05430).
